Cyanoamino acid metabolism in Mycobacteroides abscessus
Subsystem of 36809.583 (emmamglass/ProbioticsAndWomensHealth), a genome-scale metabolic model of Mycobacteroides abscessus. It holds 4 reactions and 6 genes.
The model file names no subsystems; reactions are grouped by the subsystem or pathway that their identifiers have in BiGG, VMH, KEGG or MetaCyc, so a group may be only a fragment of its pathway.
Gene identifiers with a prefix, such as mab:MAB_2788, appear to be sequence matches in KEGG and can belong to other species.

1. (5-Glutamyl)-peptide:amino-acid 5-glutamyltransferase (rxn02791_c), EC 2.3.2.2
   L-3-Cyanoalanine + L-Glutamate ⇌ gamma-Glutamyl-beta-cyanoalanine + H2O  (cytosol)
   Genes: mab:MAB_2788 or amd:AMED_0106

2. (R)-Prunasin beta-D-glucohydrolase (rxn15343_c), EC 3.2.1.118
   H2O + (R)-Prunasin ⇌ Mandelonitrile + ALPHA-D-GLUCOSE  (cytosol)
   Genes: noa:BKM31_32915 or mfol:DXT68_14260 or mab:MAB_3192c

3. amygdalin beta-glucosidase (rxn15387_c), EC 3.2.1.117
   (R)-Prunasin + ALPHA-D-GLUCOSE ⇌ (R)-Amygdalin + H2O  (cytosol)
   Genes: noa:BKM31_32915 or mfol:DXT68_14260 or mab:MAB_3192c

4. Formamidase (rxn33524_c), EC 3.5.1.49
   Formamide + H2O → NH3 + Formate  (cytosol)
   Genes: mab:MAB_0587

Genes: mab:MAB_2788, amd:AMED_0106, noa:BKM31_32915, mfol:DXT68_14260, mab:MAB_3192c, mab:MAB_0587